Path2Models BMID000000142415: Nitrotoluene degradation
Organism: Brachyspira pilosicoli B2904
1 reaction and 3 genes.
The model assigns no subsystems; reactions are grouped by the KEGG pathway of their KEGG reaction, so a group may be only a fragment of its pathway. Arrows are two-way because the pipeline did not curate directions.

reaction | equation | compartment | EC | gene rule | PMID
R08034 | 2,4-Diamino-6-nitrotoluene <=> 2,4-Diamino-6-hydroxylaminotoluene | intracellular | 1.12.7.2, 1.12.99.6, 1.2.7.1, 1.2.7.4, 1.2.99.2, 2.1.1.245 | B2904_orf428 or B2904_orf429 or B2904_orf2098 | -

Genes: B2904_orf428, B2904_orf429, B2904_orf2098